One subsystem of The Consensus Genome-Scale Metabolic Model of Yeast (kaistsystemsbiology/MEResource), a genome-scale metabolic model of Saccharomyces cerevisiae S288C: 3 reactions and 3 genes.
The model file names no subsystems; reactions are grouped by the subsystem or pathway that their identifiers have in BiGG, VMH, KEGG or MetaCyc, so a group may be only a fragment of its pathway.

1. catalase, EC 1.11.1.6
   2 hydrogen peroxide -> 2 H2O + oxygen  (cytoplasm)
   Genes: CTT1
   Evidence: PMID 3536508

2. superoxide:superoxide oxidoreductase, EC 1.15.1.1
   2 H+ + 2 superoxide -> hydrogen peroxide + oxygen  (mitochondrion)
   Genes: SOD2

3. superoxide:superoxide oxidoreductase, EC 1.15.1.1
   2 H+ + 2 superoxide -> hydrogen peroxide + oxygen  (cytoplasm)
   Genes: SOD1

Genes: CTT1, SOD2, SOD1

Subsystem: ROS Detoxification